Pyrimidine metabolism in Actinomyces oris
Subsystem of 544580.0 (lanl/friendlyNets), a genome-scale metabolic model of Actinomyces oris. It holds 37 reactions and 27 genes.
The model file names no subsystems; reactions are grouped by the subsystem or pathway that their identifiers have in BiGG, VMH, KEGG or MetaCyc, so a group may be only a fragment of its pathway.

- 2'-Deoxy-5-hydroxymethylcytidine-5'-diphosphate + ATP -> 2'-Deoxy-5-hydroxymethylcytidine-5'-triphosphate + ADP in the cytosol. ATP:2'-deoxy-5-hydroxymethylcytidine-5'-diphosphate phosphotransferase (EC 2.7.4.6), encoded by WP_060957655.1.
- dCMP + H2O -> Deoxycytidine + Phosphate in the cytosol. 2'-Deoxycytidine 5'-monophosphate phosphohydrolase (EC 3.1.3.-, 3.1.3.5), encoded by WP_060956798.1 or WP_060957285.1.
- H2O + H+ + Deoxycytidine -> NH3 + Deoxyuridine in the cytosol. Deoxycytidine aminohydrolase (EC 3.5.4.14, 3.5.4.5), encoded by WP_060956550.1 or WP_167542054.1.
- Deoxyuridine + ATP -> dUMP + ADP + H+ in the cytosol. ATP:deoxyuridine 5'-phosphotransferase (EC 2.7.1.21), encoded by WP_060957983.1.
- ATP + H+ + dUMP <-> ADP + dUDP in the cytosol. ATP:dUMP phosphotransferase (EC 2.7.4.4, 2.7.4.9), encoded by WP_060956875.1.
- dUDP + ATP <-> dUTP + ADP in the cytosol. ATP:dUDP phosphotransferase (EC 2.7.4.6), encoded by WP_060957655.1.
- H2O + dUMP -> Phosphate + Deoxyuridine in the cytosol. 2'-Deoxyuridine 5'-monophosphate phosphohydrolase (EC 3.1.3.5), encoded by WP_060956798.1 or WP_060957285.1.
- Phosphate + Deoxyuridine <-> Uracil + deoxyribose-1-phosphate in the cytosol. deoxyuridine:orthophosphate 2-deoxy-D-ribosyltransferase (EC 2.4.2.1, 2.4.2.23, 2.4.2.3), encoded by WP_060956531.1 or WP_060956950.1 or WP_060956549.1.
- Uracil + PRPP -> PPi + H+ + UMP in the cytosol. UMP:diphosphate phospho-alpha-D-ribosyltransferase (EC 2.4.2.9), encoded by WP_060957880.1 and upp.
- H2O + UMP -> Uridine + Phosphate in the cytosol. Uridine 5'-monophosphate phosphohydrolase (EC 3.1.3.5), encoded by WP_060956798.1 or WP_060957285.1.
- Phosphate + Uridine <-> Uracil + Ribose 1-phosphate in the cytosol. Uridine:phosphate alpha-D-ribosyltransferase (EC 2.4.2.2, 2.4.2.3), encoded by WP_060956549.1.
- Phosphate + Cytidine <-> Cytosine + Ribose 1-phosphate in the cytosol. Cytidine:orthophosphate alpha-D-ribosyltransferase (EC 2.4.2.2), encoded by WP_060956549.1.
- ATP + H+ + UMP <-> ADP + UDP in the cytosol. ATP:UMP phosphotransferase (EC 2.7.4.14, 2.7.4.22, 2.7.4.4), encoded by WP_060957679.1.
- Thymidine + Phosphate <-> Thymine + deoxyribose-1-phosphate in the cytosol. thymidine:phosphate deoxy-alpha-D-ribosyltransferase (EC 2.4.2.2, 2.4.2.4), encoded by WP_060956549.1.
- 5-10-Methylenetetrahydrofolate + dUMP -> dTMP + Dihydrofolate in the cytosol. 5,10-Methylenetetrahydrofolate:dUMP C-methyltransferase (EC 2.1.1.45), encoded by WP_150116229.1.
- dTMP + H2O -> Phosphate + Thymidine in the cytosol. Thymidylate 5'-phosphohydrolase (EC 3.1.3.35, 3.1.3.5), encoded by WP_060956798.1 or WP_060957285.1.
- ATP + Thymidine -> ADP + H+ + dTMP in the cytosol. ATP:thymidine 5'-phosphotransferase (EC 2.7.1.21), encoded by WP_060957983.1.
- ATP + H+ + dTMP <-> ADP + dTDP in the cytosol. ATP:dTMP phosphotransferase (EC 2.7.4.12, 2.7.4.13, 2.7.4.9), encoded by WP_060956875.1.
- ATP + dTDP <-> ADP + TTP in the cytosol. ATP:dTDP phosphotransferase (EC 2.7.4.6), encoded by WP_060957655.1.
- PRPP + Orotate -> PPi + H+ + Orotidylic acid in the cytosol. Orotidine-5'-phosphate:diphosphate phospho-alpha-D-ribosyl-transferase (EC 2.4.2.10), encoded by WP_060956831.1.
- Orotidylic acid + H+ -> UMP + CO2 in the cytosol. orotidine-5'-phosphate carboxy-lyase (UMP-forming) (EC 4.1.1.23), encoded by WP_060957885.1.
- H2O + S-Dihydroorotate <-> N-Carbamoyl-L-aspartate + H+ in the cytosol. (S)-Dihydroorotate amidohydrolase (EC 3.5.2.3), encoded by WP_060957882.1.
- H2O + CMP -> Cytidine + Phosphate in the cytosol. Cytidine-5'-monophosphate phosphohydrolase (EC 3.1.3.5, 3.1.3.91), encoded by WP_060956798.1 or WP_060957285.1.
- H2O + H+ + Cytidine -> NH3 + Uridine in the cytosol. Cytidine aminohydrolase (EC 3.5.4.5), encoded by WP_060956550.1 or WP_167542054.1.
- H2O + 2 ATP + L-Glutamine + H2CO3 -> 2 ADP + Phosphate + L-Glutamate + 2 H+ + Carbamoylphosphate in the cytosol. hydrogen-carbonate:L-glutamine amido-ligase (ADP-forming, carbamate-phosphorylating) (EC 6.3.5.5), encoded by WP_060957884.1 and WP_060957883.1.
- Carbamoylphosphate + L-Aspartate -> Phosphate + H+ + N-Carbamoyl-L-aspartate in the cytosol. Carbamoyl-phosphate:L-aspartate carbamoyltransferase (EC 2.1.3.2), encoded by WP_060957881.1.
- ATP + UDP <-> ADP + UTP in the cytosol. ATP:UDP phosphotransferase (EC 2.7.4.6), encoded by WP_060957655.1.
- UTP + trdrd -> H2O + dUTP + trdox in the cytosol. 2'-Deoxyuridine 5'-triphosphate:oxydized-thioredoxin 2'-oxidoreductase (EC 1.17.4.2), encoded by WP_060957150.1.
- NADPH + H+ + trdox <-> NADP + trdrd in the cytosol. NADPH:oxidized-thioredoxin oxidoreductase (EC 1.6.4.5, 1.8.1.9), encoded by WP_060956991.1 or WP_060957081.1.
- trdrd + CTP -> trdox + H2O + dCTP in the cytosol. 2'-Deoxyuridine 5'-triphosphate:oxydized-thioredoxin 2'-oxidoreductase (EC 1.17.4.2), encoded by WP_060957150.1.
- dCDP + ATP <-> ADP + dCTP in the cytosol. ATP:dCDP phosphotransferase (EC 2.7.4.6), encoded by WP_060957655.1.
- 2 H2O + dCTP -> PPi + NH3 + H+ + dUMP in the cytosol. dCTP aminohydrolase (dUMP-forming) (EC 3.5.4.30), encoded by WP_060956837.1.
- CDP + trdrd -> H2O + dCDP + trdox in the cytosol. 2'-Deoxycytidine diphosphate:oxidized-thioredoxin 2'-oxidoreductase (EC 1.17.4.1), encoded by WP_010612846.1 and WP_003783687.1 and WP_060957043.1.
- UDP + trdrd -> H2O + dUDP + trdox in the cytosol. 2'-Deoxyuridine 5'-diphosphate:oxidized-thioredoxin 2'-oxidoreductase (EC 1.17.4.1), encoded by WP_010612846.1 and WP_003783687.1 and WP_060957043.1.
- ATP + NH3 + UTP -> ADP + Phosphate + CTP + 2 H+ in the cytosol. UTP:ammonia ligase(ADP-forming) (EC 6.3.4.2), no gene assigned.
- ATP + CDP <-> ADP + CTP in the cytosol. ATP:CDP phosphotransferase (EC 2.7.4.6), encoded by WP_060957655.1.
- ATP + CMP + H+ -> ADP + CDP in the cytosol. ATP:CMP phosphotransferase (EC 2.7.4.14, 2.7.4.25), no gene assigned.

Genes: WP_060957655.1, WP_060956798.1, WP_060957285.1, WP_060957150.1, WP_060957885.1, WP_060956831.1, WP_060957882.1, WP_060956549.1, WP_060957983.1, WP_060957880.1, upp, WP_060957881.1, WP_060957884.1, WP_060957883.1, WP_060956837.1, WP_060956875.1, WP_060956550.1, WP_167542054.1, WP_010612846.1, WP_003783687.1, WP_060957043.1, WP_060957679.1, WP_060956531.1, WP_060956950.1, WP_060956991.1, WP_060957081.1, WP_150116229.1